Reactions with no subsystem in an organism or community that the file does not name (part 21 of 167)
Subsystem of consensus_com (YunliEricHsieh/IMIC), a genome-scale metabolic model of an organism or community that the file does not name. It holds 47517 reactions and 12005 genes.

- H+ + CDP-4-dehydro-6-deoxy-D-glucose-c0 + NADPH => NADP+ + CDP-4-dehydro-3,6-dideoxy-D-glucose-c0 + H2O in the cytosol_14. CDP-4-dehydro-3,6-dideoxy-D-glucose:NADP+ 3-oxydoreductase, encoded by HLV39_RS05415.
- H2O + GA2-c0 => N-Acetyl-D-chondrosamine-c0 + LacCer-c0 in the cytosol_14. beta-D-Galactosyl-1,4-beta-D-glucosylceramide N-acetylhexosaminohydrolase, no gene assigned.
- H+ + O2 + NADPH + Toluene => NADP+ + o-Cresol-c0 + H2O in the cytosol_14. Toluene,NADPH:oxogen oxidoreductase (2-hydroxylating), encoded by HLV39_RS05395.
- H+ + o-Cresol-c0 + O2 + NADPH => 3-Methylcatechol-c0 + NADP+ + H2O in the cytosol_14. o-Cresol,NADPH:oxogen oxidoreductase (2-hydroxylating), encoded by HLV39_RS05395.
- 3-Methylcatechol-c0 + O2 => H+ + 2-Hydroxy-6-oxo-hept-2,4-dienoate-c0 in the cytosol_14. 3-Methylcatechol:oxygen 2,3-oxidoreductase(decyclizing), encoded by HLV39_RS05425.
- H+ + m-Cresol-c0 + O2 + NADPH => 3-Methylcatechol-c0 + NADP+ + H2O in the cytosol_14. 3-Cresol,NADPH:oxogen oxidoreductase (2-hydroxylating), encoded by HLV39_RS05395.
- H+ + O2 + NADPH + p-Cresol-c0 => 3-Methylcatechol-c0 + NADP+ + H2O in the cytosol_14. 4-Cresol,NADPH:oxogen oxidoreductase (2-hydroxylating), encoded by HLV39_RS05395.
- Volemulose-c0 + ATP => Sedoheptulose 1-phosphate-c0 + ADP in the cytosol_14. ATP:sedoheptulose 1-phosphotransferase, encoded by HLV39_RS02965.
- N-Acetylputrescine-c0 + O2 + H2O => N4-Acetylaminobutanal-c0 + Ammonia + Hydrogen peroxide in the cytosol_14. N-Acetylputrescine:oxygen oxidoreductase(deaminating)(flavin-containing), encoded by HLV39_RS00885 and HLV39_RS00625 or HLV39_RS00220 or HLV39_RS00340 or HLV39_RS00420 or HLV39_RS00495 or HLV39_RS01365 or HLV39_RS01460 or HLV39_RS04230 or HLV39_RS03115 or HLV39_RS04350 or HLV39_RS05045 or HLV39_RS05650 or HLV39_RS05430 or HLV39_RS06440 or HLV39_RS06605 or HLV39_RS08530 or HLV39_RS08920 or HLV39_RS08745 or HLV39_RS09070 or HLV39_RS10125 or HLV39_RS10110 or HLV39_RS09985 or HLV39_RS09990 or HLV39_RS10300 or HLV39_RS11605 or HLV39_RS12125 or HLV39_RS12785 or HLV39_RS12500 or HLV39_RS14070 or HLV39_RS13335 or HLV39_RS13475 or HLV39_RS13930 or HLV39_RS13935 or HLV39_RS13470 or HLV39_RS14310 or HLV39_RS15500 or HLV39_RS15580 and HLV39_RS04195 and HLV39_RS03045 or HLV39_RS05950 or HLV39_RS08645 or HLV39_RS13180 and HLV39_RS05965 and HLV39_RS05580 or HLV39_RS08960.
- N4-Acetylaminobutanal-c0 + NAD+ + H2O => 2 H+ + NADH + 4-Acetamidobutanoate-c0 in the cytosol_14. N4-Acetylaminobutanal:NAD+ oxidoreductase, encoded by HLV39_RS00420 or HLV39_RS00495 or HLV39_RS01365 or HLV39_RS05430 or HLV39_RS06605 or HLV39_RS08530 or HLV39_RS12500 or HLV39_RS13475 or HLV39_RS13930 or HLV39_RS14040.
- 2 H+ + NADH + 4-Acetamidobutanoate-c0 => N4-Acetylaminobutanal-c0 + NAD+ + H2O in the cytosol_14. N4-Acetylaminobutanal:NAD+ oxidoreductase, encoded by HLV39_RS00420 or HLV39_RS00495 or HLV39_RS01365 or HLV39_RS05430 or HLV39_RS06605 or HLV39_RS08530 or HLV39_RS12500 or HLV39_RS13475 or HLV39_RS13930 or HLV39_RS14040.
- H2O + Globoside-c0 => N-Acetyl-D-chondrosamine-c0 + Trihexosylceramide-c0 in the cytosol_14. Trihexosylceramide N-acetylhexosaminohydrolase, no gene assigned.
- L-Glutamyl 1-phosphate-c0 + NADPH => L-Glutamate 1-semialdehyde + NADP+ + Phosphate in the cytosol_14. (S)-4-Amino-5-oxopentanoate:NADP+ 5-oxidoreductase, encoded by HLV39_RS13165.
- Dopamine-c0 + O2 + H2O => Protocatechuatealdehyde-c0 + Ammonia + Hydrogen peroxide in the cytosol_14. 4-(2-Aminoethyl)-1,2-benzenediol:oxygen oxidoreductase(deaminating)(flavin-containing), encoded by HLV39_RS00885 and HLV39_RS00625 or HLV39_RS00220 or HLV39_RS00340 or HLV39_RS00420 or HLV39_RS00495 or HLV39_RS01365 or HLV39_RS01460 or HLV39_RS04230 or HLV39_RS03115 or HLV39_RS04350 or HLV39_RS05045 or HLV39_RS05650 or HLV39_RS05430 or HLV39_RS06440 or HLV39_RS06605 or HLV39_RS08530 or HLV39_RS08920 or HLV39_RS08745 or HLV39_RS09070 or HLV39_RS10125 or HLV39_RS10110 or HLV39_RS09985 or HLV39_RS09990 or HLV39_RS10300 or HLV39_RS11605 or HLV39_RS12125 or HLV39_RS12785 or HLV39_RS12500 or HLV39_RS14070 or HLV39_RS13335 or HLV39_RS13475 or HLV39_RS13930 or HLV39_RS13935 or HLV39_RS13470 or HLV39_RS14310 or HLV39_RS15500 or HLV39_RS15580 and HLV39_RS04195 and HLV39_RS03045 or HLV39_RS05950 or HLV39_RS08645 or HLV39_RS13180 and HLV39_RS05965 and HLV39_RS05580 or HLV39_RS08960.
- H+ + p-Coumaroyl quinic acid-c0 + O2 + NADPH => NADP+ + Chlorogenate-c0 + H2O in the cytosol_14. trans-5-O-(4-coumaroyl)-D-quinate,NADPH:oxygen oxidoreductase (3'-hydorxylating), encoded by HLV39_RS06465 or HLV39_RS08965.
- ATP + N-Pantothenoylcysteine-c0 => H+ + ADP + N-((R)-4-Phosphopantothenoyl)-L-cysteine in the cytosol_14. ATP:pantothenate 4'-phosphotransferase, encoded by HLV39_RS14840.
- H+ + 5beta-Cholestane-3alpha,7alpha-diol-c0 + O2 + NADPH => 5beta-Cholestane-3alpha,7alpha,26-triol-c0 + NADP+ + H2O in the cytosol_14. 5beta-cholestane-3alpha,7alpha-diol,NADPH:oxygen oxidoreductase (26-hydroxylating), encoded by HLV39_RS06365.
- 5beta-Cholestane-3alpha,7alpha,26-triol-c0 + NAD+ => H+ + NADH + 3alpha,7alpha-Dihydroxy-5beta-cholestan-26-al-c0 in the cytosol_14. R04805, encoded by HLV39_RS02575 or HLV39_RS10545.
- 3alpha,7alpha-Dihydroxy-5beta-cholestan-26-al-c0 + NAD+ + H2O => 2 H+ + NADH + 3alpha,7alpha-Dihydroxy-5beta-cholestanate-c0 in the cytosol_14. 3alpha,7alpha-Dihydroxy-5beta-cholestan-26-al:NAD+ oxidoreductase, encoded by HLV39_RS00420 or HLV39_RS00495 or HLV39_RS01365 or HLV39_RS05430 or HLV39_RS06605 or HLV39_RS08530 or HLV39_RS12500 or HLV39_RS13475 or HLV39_RS13930 or HLV39_RS14040.
- 2 H+ + NADH + 3alpha,7alpha-Dihydroxy-5beta-cholestanate-c0 => 3alpha,7alpha-Dihydroxy-5beta-cholestan-26-al-c0 + NAD+ + H2O in the cytosol_14. 3alpha,7alpha-Dihydroxy-5beta-cholestan-26-al:NAD+ oxidoreductase, encoded by HLV39_RS00420 or HLV39_RS00495 or HLV39_RS01365 or HLV39_RS05430 or HLV39_RS06605 or HLV39_RS08530 or HLV39_RS12500 or HLV39_RS13475 or HLV39_RS13930 or HLV39_RS14040.
- 3alpha,7alpha-Dihydroxy-5beta-cholestan-26-al-c0 + O2 + NADPH => 3alpha,7alpha-Dihydroxy-5beta-cholestanate-c0 + NADP+ + H2O in the cytosol_14. 3alpha,7alpha-dihydroxy-5beta-cholestanate,NADPH:oxygen oxidoreductase (26-hydroxylating), encoded by HLV39_RS06365.
- H+ + NADH + 3alpha,7alpha-Dihydroxy-5beta-cholestan-26-al-c0 => 5beta-Cholestane-3alpha,7alpha,26-triol-c0 + NAD+ in the cytosol_14. R04805, encoded by HLV39_RS02575 or HLV39_RS10545.
- H+ + 3alpha,7alpha,12alpha-Trihydroxycoprostane-c0 + O2 + NADPH => 5beta-Cholestane-3alpha,7alpha,12alpha,26-tetrol-c0 + NADP+ + H2O in the cytosol_14. 5beta-Cholestane-3alpha,7alpha,12alpha-triol,NADPH:oxygen oxidoreductase (26-hydroxylating), encoded by HLV39_RS06365.
- 3-Methoxytyramine-c0 + O2 + H2O => 3-Methoxy-4-hydroxyphenylacetaldehyde-c0 + Ammonia + Hydrogen peroxide in the cytosol_14. 3-Methoxytyramine:oxygen oxidoreductase (deaminating) (copper-containing), encoded by HLV39_RS00885 and HLV39_RS00625 or HLV39_RS00220 or HLV39_RS00340 or HLV39_RS00420 or HLV39_RS00495 or HLV39_RS01365 or HLV39_RS01460 or HLV39_RS04230 or HLV39_RS03115 or HLV39_RS04350 or HLV39_RS05045 or HLV39_RS05650 or HLV39_RS05430 or HLV39_RS06440 or HLV39_RS06605 or HLV39_RS08530 or HLV39_RS08920 or HLV39_RS08745 or HLV39_RS09070 or HLV39_RS10125 or HLV39_RS10110 or HLV39_RS09985 or HLV39_RS09990 or HLV39_RS10300 or HLV39_RS11605 or HLV39_RS12125 or HLV39_RS12785 or HLV39_RS12500 or HLV39_RS14070 or HLV39_RS13335 or HLV39_RS13475 or HLV39_RS13930 or HLV39_RS13935 or HLV39_RS13470 or HLV39_RS14310 or HLV39_RS15500 or HLV39_RS15580 and HLV39_RS04195 and HLV39_RS03045 or HLV39_RS05950 or HLV39_RS08645 or HLV39_RS13180 and HLV39_RS05965 and HLV39_RS05580 or HLV39_RS08960.
- 3-Methoxy-4-hydroxyphenylacetaldehyde-c0 + NAD+ + H2O => 2 H+ + NADH + Homovanillate-c0 in the cytosol_14. 3-Methoxy-4-hydroxyphenylacetaldehyde:NAD+ oxidoreductase, encoded by HLV39_RS00420 or HLV39_RS00495 or HLV39_RS05430 or HLV39_RS08530 or HLV39_RS12500 or HLV39_RS13475 or HLV39_RS13930.
- 2 H+ + NADH + Homovanillate-c0 => 3-Methoxy-4-hydroxyphenylacetaldehyde-c0 + NAD+ + H2O in the cytosol_14. 3-Methoxy-4-hydroxyphenylacetaldehyde:NAD+ oxidoreductase, encoded by HLV39_RS00420 or HLV39_RS00495 or HLV39_RS05430 or HLV39_RS08530 or HLV39_RS12500 or HLV39_RS13475 or HLV39_RS13930.
- 3-Methoxy-4-hydroxyphenylacetaldehyde-c0 + NADP+ + H2O => 2 H+ + Homovanillate-c0 + NADPH in the cytosol_14. 3-Methoxy-4-hydroxyphenylacetaldehyde:NADP+ oxidoreductase, encoded by HLV39_RS00420 or HLV39_RS00495 or HLV39_RS05430 or HLV39_RS08530 or HLV39_RS12500 or HLV39_RS13475 or HLV39_RS13930.
- 2 H+ + Homovanillate-c0 + NADPH => 3-Methoxy-4-hydroxyphenylacetaldehyde-c0 + NADP+ + H2O in the cytosol_14. 3-Methoxy-4-hydroxyphenylacetaldehyde:NADP+ oxidoreductase, encoded by HLV39_RS00420 or HLV39_RS00495 or HLV39_RS05430 or HLV39_RS08530 or HLV39_RS12500 or HLV39_RS13475 or HLV39_RS13930.
- L-Normetanephrine-c0 + O2 + H2O => Ammonia + 3-Methoxy-4-hydroxyphenylglycolaldehyde-c0 + Hydrogen peroxide in the cytosol_14. L-Normetanephrine:oxygen oxidoreductase (deaminating) (copper-containing), encoded by HLV39_RS00885 and HLV39_RS00625 or HLV39_RS00220 or HLV39_RS00340 or HLV39_RS00420 or HLV39_RS00495 or HLV39_RS01365 or HLV39_RS01460 or HLV39_RS04230 or HLV39_RS03115 or HLV39_RS04350 or HLV39_RS05045 or HLV39_RS05650 or HLV39_RS05430 or HLV39_RS06440 or HLV39_RS06605 or HLV39_RS08530 or HLV39_RS08920 or HLV39_RS08745 or HLV39_RS09070 or HLV39_RS10125 or HLV39_RS10110 or HLV39_RS09985 or HLV39_RS09990 or HLV39_RS10300 or HLV39_RS11605 or HLV39_RS12125 or HLV39_RS12785 or HLV39_RS12500 or HLV39_RS14070 or HLV39_RS13335 or HLV39_RS13475 or HLV39_RS13930 or HLV39_RS13935 or HLV39_RS13470 or HLV39_RS14310 or HLV39_RS15500 or HLV39_RS15580 and HLV39_RS04195 and HLV39_RS03045 or HLV39_RS05950 or HLV39_RS08645 or HLV39_RS13180 and HLV39_RS05965 and HLV39_RS05580 or HLV39_RS08960.
- 3-Methoxy-4-hydroxyphenylglycolaldehyde-c0 + NAD+ + H2O => 2 H+ + NADH + Vanillylmandelic acid-c0 in the cytosol_14. 3-Methoxy-4-hydroxyphenylglycolaldehyde:NAD+ oxidoreductase, encoded by HLV39_RS00420 or HLV39_RS00495 or HLV39_RS01365 or HLV39_RS05430 or HLV39_RS06605 or HLV39_RS08530 or HLV39_RS12500 or HLV39_RS13475 or HLV39_RS13930 or HLV39_RS14040.
- 2 H+ + NADH + Vanillylmandelic acid-c0 => 3-Methoxy-4-hydroxyphenylglycolaldehyde-c0 + NAD+ + H2O in the cytosol_14. 3-Methoxy-4-hydroxyphenylglycolaldehyde:NAD+ oxidoreductase, encoded by HLV39_RS00420 or HLV39_RS00495 or HLV39_RS01365 or HLV39_RS05430 or HLV39_RS06605 or HLV39_RS08530 or HLV39_RS12500 or HLV39_RS13475 or HLV39_RS13930 or HLV39_RS14040.
- NADP+ + 3-Methoxy-4-hydroxyphenylglycolaldehyde-c0 + H2O => 2 H+ + Vanillylmandelic acid-c0 + NADPH in the cytosol_14. 3-Methoxy-4-hydroxyphenylglycolaldehyde:NADP+ oxidoreductase, encoded by HLV39_RS00420 or HLV39_RS00495 or HLV39_RS05430 or HLV39_RS08530 or HLV39_RS12500 or HLV39_RS13475 or HLV39_RS13930.
- 2 H+ + Vanillylmandelic acid-c0 + NADPH => NADP+ + 3-Methoxy-4-hydroxyphenylglycolaldehyde-c0 + H2O in the cytosol_14. 3-Methoxy-4-hydroxyphenylglycolaldehyde:NADP+ oxidoreductase, encoded by HLV39_RS00420 or HLV39_RS00495 or HLV39_RS05430 or HLV39_RS08530 or HLV39_RS12500 or HLV39_RS13475 or HLV39_RS13930.
- L-Metanephrine-c0 + O2 + H2O => Methanamine-c0 + 3-Methoxy-4-hydroxyphenylglycolaldehyde-c0 + Hydrogen peroxide in the cytosol_14. L-Metanephrine:oxygen oxidoreductase (deaminating) (flavin-containing), encoded by HLV39_RS00885 and HLV39_RS00625 or HLV39_RS00220 or HLV39_RS00340 or HLV39_RS00420 or HLV39_RS00495 or HLV39_RS01365 or HLV39_RS01460 or HLV39_RS04230 or HLV39_RS03115 or HLV39_RS04350 or HLV39_RS05045 or HLV39_RS05650 or HLV39_RS05430 or HLV39_RS06440 or HLV39_RS06605 or HLV39_RS08530 or HLV39_RS08920 or HLV39_RS08745 or HLV39_RS09070 or HLV39_RS10125 or HLV39_RS10110 or HLV39_RS09985 or HLV39_RS09990 or HLV39_RS10300 or HLV39_RS11605 or HLV39_RS12125 or HLV39_RS12785 or HLV39_RS12500 or HLV39_RS14070 or HLV39_RS13335 or HLV39_RS13475 or HLV39_RS13930 or HLV39_RS13935 or HLV39_RS13470 or HLV39_RS14310 or HLV39_RS15500 or HLV39_RS15580 and HLV39_RS04195 and HLV39_RS03045 or HLV39_RS05950 or HLV39_RS08645 or HLV39_RS13180 and HLV39_RS05965 and HLV39_RS05580 or HLV39_RS08960.
- 3-Hydroxykynurenamine-c0 + O2 => Ammonia + Hydrogen peroxide + Quinoline-4,8-diol-c0 in the cytosol_14. 3-Hydroxykynurenamine:oxygen oxidoreductase(deaminating)(flavin-containing), encoded by HLV39_RS00885 and HLV39_RS00625 or HLV39_RS00220 or HLV39_RS00340 or HLV39_RS00420 or HLV39_RS00495 or HLV39_RS01365 or HLV39_RS01460 or HLV39_RS04230 or HLV39_RS03115 or HLV39_RS04350 or HLV39_RS05045 or HLV39_RS05650 or HLV39_RS05430 or HLV39_RS06440 or HLV39_RS06605 or HLV39_RS08530 or HLV39_RS08920 or HLV39_RS08745 or HLV39_RS09070 or HLV39_RS10125 or HLV39_RS10110 or HLV39_RS09985 or HLV39_RS09990 or HLV39_RS10300 or HLV39_RS11605 or HLV39_RS12125 or HLV39_RS12785 or HLV39_RS12500 or HLV39_RS14070 or HLV39_RS13335 or HLV39_RS13475 or HLV39_RS13930 or HLV39_RS13935 or HLV39_RS13470 or HLV39_RS14310 or HLV39_RS15500 or HLV39_RS15580 and HLV39_RS04195 and HLV39_RS03045 or HLV39_RS05950 or HLV39_RS08645 or HLV39_RS13180 and HLV39_RS05965 and HLV39_RS05580 or HLV39_RS08960.
- 5-Hydroxykynurenamine-c0 + O2 => Ammonia + Hydrogen peroxide + Quinoline-4,6-diol-c0 in the cytosol_14. 5-Hydroxykynurenamine:oxygen oxidoreductase(deaminating)(flavin-containing), encoded by HLV39_RS00885 and HLV39_RS00625 or HLV39_RS00220 or HLV39_RS00340 or HLV39_RS00420 or HLV39_RS00495 or HLV39_RS01365 or HLV39_RS01460 or HLV39_RS04230 or HLV39_RS03115 or HLV39_RS04350 or HLV39_RS05045 or HLV39_RS05650 or HLV39_RS05430 or HLV39_RS06440 or HLV39_RS06605 or HLV39_RS08530 or HLV39_RS08920 or HLV39_RS08745 or HLV39_RS09070 or HLV39_RS10125 or HLV39_RS10110 or HLV39_RS09985 or HLV39_RS09990 or HLV39_RS10300 or HLV39_RS11605 or HLV39_RS12125 or HLV39_RS12785 or HLV39_RS12500 or HLV39_RS14070 or HLV39_RS13335 or HLV39_RS13475 or HLV39_RS13930 or HLV39_RS13935 or HLV39_RS13470 or HLV39_RS14310 or HLV39_RS15500 or HLV39_RS15580 and HLV39_RS04195 and HLV39_RS03045 or HLV39_RS05950 or HLV39_RS08645 or HLV39_RS13180 and HLV39_RS05965 and HLV39_RS05580 or HLV39_RS08960.
- Selenate + ATP => H+ + Diphosphate + Adenylylselenate in the cytosol_14. Selenate adenylyltransferase; ATP:selenate adenylyltransferase, encoded by HLV39_RS07315 and HLV39_RS07320 and HLV39_RS08465.
- 4 H+ + UroporphyrinogenI-c0 => 4 CO2 + CoproporphyrinogenI-c0 in the cytosol_14. Uroporphyrinogen I carboxy-lyase, encoded by HLV39_RS14265.
- 4-Hydroxymuconic semialdehyde-c0 + NAD+ + H2O => 2 H+ + NADH + Maleylacetate-c0 in the cytosol_14. 4-Hydroxymuconic-semialdehyde:NAD+ oxidoreductase, encoded by HLV39_RS00420 or HLV39_RS00495 or HLV39_RS01365 or HLV39_RS05430 or HLV39_RS08530 or HLV39_RS12500 or HLV39_RS13475.
- H+ + NADH + Maleylacetate-c0 => 3-Oxoadipate + NAD+ in the cytosol_14. 3-oxoadipate:NAD+ oxidoreductase, encoded by HLV39_RS00420 or HLV39_RS00495 or HLV39_RS01365 or HLV39_RS05430 or HLV39_RS06605 or HLV39_RS08530 or HLV39_RS12500 or HLV39_RS13475.
- H+ + Maleylacetate-c0 + NADPH => NADP+ + 3-Oxoadipate in the cytosol_14. 3-oxoadipate:NADP+ oxidoreductase, encoded by HLV39_RS00420 or HLV39_RS00495 or HLV39_RS01365 or HLV39_RS05430 or HLV39_RS06605 or HLV39_RS08530 or HLV39_RS12500 or HLV39_RS13475.
- H+ + NADPH + Chinone-c0 => Quinol-c0 + NADP+ in the cytosol_14. NADPH:p-benzoquinone oxidoreductase, encoded by HLV39_RS14850.
- H+ + Resorcin-c0 + O2 + NADPH => NADP+ + Hydroxyquinol-c0 + H2O in the cytosol_14. Resorcinol,NADPH:oxogen oxidoreductase (2-hydroxylating), encoded by HLV39_RS05395.
- NADH + 6-Carboxyhex-2-enoyl-CoA-c0 => Pimeloyl-CoA + NAD+ in the cytosol_14. pimeloyl-CoA:NAD+ oxidoreductase, encoded by HLV39_RS10130 and HLV39_RS10125 or HLV39_RS09990.
- N-Methylputrescine-c0 + O2 + H2O => 4-Methylaminobutanal-c0 + Ammonia + Hydrogen peroxide in the cytosol_14. R05334, no gene assigned.
- Vinyl cyanide-c0 + 2 H2O => Acrylate-c0 + Ammonia in the cytosol_14. Acrylonitrile aminohydrolase, encoded by HLV39_RS03660.
- Methylmalonyl-CoA-c0 => Propanoyl-CoA + CO2 in the cytosol_14. methylmalonyl-CoA carboxy-lyase, encoded by HLV39_RS08595.
- H+ + 2-Oxo-5-methyl-cis-muconate-c0 => 2-Hydroxy-cis-hex-2,4-dienoate-c0 + CO2 in the cytosol_14. 2-Oxo-5-methyl-cis-muconate carboxy-lyase, encoded by HLV39_RS05455.
- 2-Hydroxy-cis-hex-2,4-dienoate-c0 + H2O => 4-Hydroxy-2-oxohexanoate-c0 in the cytosol_14. 4-Hydroxy-2-oxohexanoate hydro-lyase, encoded by HLV39_RS05440.
- 2 H+ + NADH + Hydroxybenzoquinone-c0 => Hydroxyquinol-c0 + NAD+ in the cytosol_14. 1,2,4-trihydroxybenzene:NAD oxidoreductase, encoded by HLV39_RS14850.
- 3-Vinylcatechol-c0 + O2 => H+ + 2-Hydroxy-6-oxoocta-2,4,7-trienoate-c0 in the cytosol_14. R05404, encoded by HLV39_RS05425.
- 2-Hydroxy-6-oxoocta-2,4,7-trienoate-c0 + H2O => H+ + Oxopent-4-enoate-c0 + Acrylate-c0 in the cytosol_14. 2-hydroxy-6-oxoocta-2,4,7-trienoate formylhydrolase, encoded by HLV39_RS05435.
- Oxopent-4-enoate-c0 + H2O => 4-Hydroxy-2-oxopentanoate in the cytosol_14. R02601, encoded by HLV39_RS05440.
- 4-Hydroxy-2-oxopentanoate => Pyruvate + Acetaldehyde in the cytosol_14. 4-hydroxy-2-oxopentanoate aldolase, encoded by HLV39_RS05450.
- 4-Chlorocatechol-c0 + O2 => H+ + 5-Chloro-2-hydroxymuconic semialdehyde-c0 in the cytosol_14. R05406, encoded by HLV39_RS05425.
- Acrylamide-c0 + H2O => Acrylate-c0 + Ammonia in the cytosol_14. R05551, encoded by HLV39_RS12745.
- H+ + Biuret-c0 + H2O => Urea + CO2 + Ammonia in the cytosol_14. Biuret amidohydrolase, encoded by HLV39_RS02225 or HLV39_RS07350.
- Biuret-c0 + H2O => Allophanate-c0 + Ammonia in the cytosol_14. biuret amidohydrolase, encoded by HLV39_RS02225 or HLV39_RS07350.
- Benzamide-c0 + H2O => Benzoate + Ammonia in the cytosol_14. Acylamide aminohydrolase, encoded by HLV39_RS12745.
- Cyanobenzene-c0 + 2 H2O => Benzoate + Ammonia in the cytosol_14. Nitrile aminohydrolase, encoded by HLV39_RS08565.
- NADH + (CH3)3N-c0 + O2 => (CH3)3NO-c0 + NAD+ + H2O in the cytosol_14. N,N,N-trimethylamine,NADPH:oxygen oxidoreductase (N-oxide-forming), encoded by HLV39_RS02000 or HLV39_RS03925.
- H+ + 5,7,22,24(28)-Ergostatetraenol-c0 + NADPH => NADP+ + Ergosterol-c0 in the cytosol_14. ergosterol:NADP+ Delta24(24(1))-oxidoreductase, encoded by HLV39_RS01920.
- ATP + D-Glycero-D-manno-heptose7-phosphate-c0 => H+ + ADP + D-Glycero-D-manno-heptose1-7-bisphosphate-c0 in the cytosol_14. ATP:D-glycero-beta-D-manno-heptose 7-phosphate 1-phosphotransferase, encoded by HLV39_RS14490.
- Vanillin-c0 + NAD+ + H2O => 2 H+ + NADH + Vanillate-c0 in the cytosol_14. vanillin:NAD oxidoreductase, encoded by HLV39_RS13930.
- NAD+ + Ferulaldehyde-c0 + H2O => 2 H+ + NADH + Ferulate-c0 in the cytosol_14. Coniferyl aldehyde:NAD oxidoreductase, encoded by HLV39_RS01090.
- NADP+ + Ferulaldehyde-c0 + H2O => 2 H+ + Ferulate-c0 + NADPH in the cytosol_14. Coniferyl aldehyde:NADP oxidoreductase, encoded by HLV39_RS01090.
- Sphinganine 1-phosphate-c0 + H2O => Sphinganine-c0 + Phosphate in the cytosol_14. 3-sn-phosphatidate phosphohydrolase, no gene assigned.
- Sphingosine 1-phosphate-c0 + H2O => H+ + Sphingoid-c0 + Phosphate in the cytosol_14. 3-sn-phosphatidate phosphohydrolase, no gene assigned.
- Ceramide phosphate-c0 + H2O => H+ + Phosphate + Ceramide-c0 in the cytosol_14. 3-sn-phosphatidate phosphohydrolase, no gene assigned.
- H+ + Resivit-c0 + NADPH => NADP+ + Cianidanol-c0 + H2O in the cytosol_14. (2R,3S)-catechin:NADP+ 4-oxidoreductase, encoded by HLV39_RS08595.
- H+ + Leucodelphinidin-c0 + NADPH => (+)-Gallocatechin-c0 + NADP+ + H2O in the cytosol_14. (2R,3S)-catechin:NADP+ 4-oxidoreductase, encoded by HLV39_RS08595.
- H+ + cis-3,4-Leucopelargonidin-c0 + NADPH => NADP+ + Afzelechin-c0 + H2O in the cytosol_14. (2R,3S)-catechin:NADP+ 4-oxidoreductase, encoded by HLV39_RS08595.
- H+ + 2-Hydroxycyclohexan-1-one-c0 + O2 + NADPH => NADP+ + 1-Oxa-2-oxo-3-hydroxycycloheptane-c0 + H2O in the cytosol_14. R06622, encoded by HLV39_RS03570.
- 4'-Hydroxyacetophenone-c0 + O2 + NADPH => NADP+ + 4-Hydroxyphenylacetate + H2O in the cytosol_14. (4-hydroxyphenyl)ethan-1-one,NADPH:oxygen oxidoreductase (ester-forming), encoded by HLV39_RS03570.
- Ectoine-c0 + H2O => N-gamma-Acetyldiaminobutyrate-c0 in the cytosol_14. Ectoine hydro-lyase, encoded by HLV39_RS11180.
- Chloral hydrate-c0 + NAD+ => 2 H+ + NADH + Trichloroacetate-c0 in the cytosol_14. Chloral:NAD(P)+ oxidoreductase, encoded by HLV39_RS00420 or HLV39_RS00495 or HLV39_RS05430 or HLV39_RS08530 or HLV39_RS12500 or HLV39_RS13475 or HLV39_RS13930.
- H+ + NADH + Chloral hydrate-c0 => Trichloroethanol-c0 + NAD+ + H2O in the cytosol_14. trichloroethanol:NAD+ oxidoreductase, encoded by HLV39_RS02575 or HLV39_RS10545.
- Deoxycholoyl-CoA-c0 + H2O => 2 H+ + CoA + Deoxycholate-c0 in the cytosol_14. deoxycholoyl-CoA hydrolase, encoded by HLV39_RS12125.
- H2O + 5'-Ribonucleotide-c0 => H+ + Phosphate + Ribonucleoside-c0 in the cytosol_14. 5'-ribonucleotide phosphohydrolase, encoded by HLV39_RS05110 or HLV39_RS10175.
- GTP + 3 H2O => 2 H+ + 2-Amino-5-formylamino-6-(5-phosphoribosylamino)pyrimidin-4(3H)-one-c0 + 2 Phosphate in the cytosol_14. GTP 8,9-hydrolase (phosphate-forming), encoded by HLV39_RS01785 or HLV39_RS13075 or HLV39_RS14235.
- ATP + N-Methylanthranilate-c0 + CoA => Diphosphate + N-Methylanthraniloyl-CoA-c0 + AMP in the cytosol_14. N-Methylanthranilate:CoA ligase (AMP-forming), encoded by HLV39_RS12835.
- ATP + CoA + fa1-c0 => Diphosphate + AMP + fa1coa-c0 in the cytosol_14. FACOAL140(ISO), encoded by HLV39_RS04510.
- ATP + CoA + fa4-c0 => Diphosphate + AMP + fa4coa-c0 in the cytosol_14. FACOAL150(anteiso), encoded by HLV39_RS04510.
- ATP + CoA + fa3-c0 => Diphosphate + AMP + fa3coa-c0 in the cytosol_14. FACOAL150(ISO), encoded by HLV39_RS04510.
- ATP + CoA + fa6-c0 => Diphosphate + AMP + fa6coa-c0 in the cytosol_14. FACOAL160(ISO), encoded by HLV39_RS04510.
- ATP + CoA + fa12-c0 => Diphosphate + AMP + fa12coa-c0 in the cytosol_14. FACOAL170(anteiso), encoded by HLV39_RS04510.
- ATP + CoA + fa11-c0 => Diphosphate + AMP + fa11coa-c0 in the cytosol_14. FACOAL170(ISO), encoded by HLV39_RS04510.
- H+ + NADH + Menaquinone 7 => NAD+ + mql7-c0 in the cytosol_14. quinone reductase, encoded by HLV39_RS05075 and HLV39_RS06865 and HLV39_RS06875 or HLV39_RS08900 or HLV39_RS08860 or HLV39_RS08865 and HLV39_RS08890 and HLV39_RS08895 or HLV39_RS11030 and HLV39_RS08905 and HLV39_RS08910 and HLV39_RS08855 and HLV39_RS08885 and HLV39_RS11025 or HLV39_RS14850.
- H2O + Dinucleotide-c0 => 2 Mononucleotide-c0 in the cytosol_14. dinucleotide nucleotidohydrolase, encoded by HLV39_RS01040 or HLV39_RS13785.
- S-Glutathionyl-L-cysteine-c0 + NADPH => Reduced glutathione + NADP+ + L-Cysteine in the cytosol_14. L-cysteine,glutathione:NADP+ oxidoreductase (disulfide-forming), encoded by HLV39_RS08140.
- O2 + (S)-2-Hydroxyacid-c0 => Hydrogen peroxide + 2-Oxo acid-c0 in the cytosol_14. (S)-2-Hydroxy-acid:oxygen 2-oxidoreductase, encoded by HLV39_RS04045 or HLV39_RS07230 or HLV39_RS08755 and HLV39_RS06985.
- H+ + NADH + trans-2,3-Dehydroacyl-[acyl-carrier protein]-c0 => NAD+ + Acyl-[acyl-carrier protein]-c0 in the cytosol_14. acyl-[acyl-carrier-protein]:NAD+ oxidoreductase, encoded by HLV39_RS03150.
- H+ + NADPH + trans-2,3-Dehydroacyl-[acyl-carrier protein]-c0 => NADP+ + Acyl-[acyl-carrier protein]-c0 in the cytosol_14. Acyl-[acyl-carrier protein]:NADP+ oxidoreductase, encoded by HLV39_RS03150.
- H+ + ps_BS-c0 => Phosphatidylethanolamine-c0 + CO2 in the cytosol_14. Phsophatidyl-L-serine carboxy-lyase, encoded by HLV39_RS07125.
- H+ + H2O + S-Alkyl-L-cysteine-c0 => Pyruvate + Ammonia + Alkyl thiol-c0 in the cytosol_14. S-Alkyl-L-cysteine alkylthiol-lyase (deaminating), encoded by HLV39_RS01865 or HLV39_RS03115 or HLV39_RS08745 or HLV39_RS13335.
- H+ + H2O + S-Aryl-L-cysteine-c0 => Pyruvate + Ammonia + RSH-c0 in the cytosol_14. RS-CH2-CH(NH3+)COO- thiol-lyase (deaminating), encoded by HLV39_RS01865 or HLV39_RS03115 or HLV39_RS08745 or HLV39_RS13335.
- H2O + Monocarboxylic acid amide-c0 => Ammonia + Carboxylic acid-c0 in the cytosol_14. Monocarboxylic acid amide amidohydrolase, encoded by HLV39_RS12745.
- H2O + R-S-Glutathione-c0 => L-Glutamate + R-S-Alanylglycine-c0 in the cytosol_14. gamma-glutamyltranspeptidase family protein, encoded by HLV39_RS04780.
- H2O + S-(2-Hydroxyacyl)glutathione-c0 => Reduced glutathione + 2-Hydroxy carboxylate-c0 in the cytosol_14. S-(2-Hydroxyacyl)glutathione hydrolase, encoded by HLV39_RS03180.
- H2O + 2-Acyl-1-alkyl-sn-glycero-3-phosphate-c0 => H+ + Phosphate + 1-Alkyl-2-acylglycerol-c0 in the cytosol_14. 1-Alkyl-2-acyl-sn-glycero-3-phosphate phosphohydrolase, no gene assigned.
- H2O + GM2-c0 => N-Acetyl-D-chondrosamine-c0 + GM3-c0 in the cytosol_14. N-Acetyl-D-galactosaminyl-(N-acetylneuraminyl)-D-galactosyl-D- glucosylceramide N-acetylhexosaminohydrolase, no gene assigned.
- H+ + 4-Coumaroylshikimate-c0 + O2 + NADPH => 5-O-Caffeoylshikimic acid-c0 + NADP+ + H2O in the cytosol_14. trans-5-O-(4-coumaroyl)-D-shikimate,NADPH:oxygen oxidoreductase (3'-hydorxylating), encoded by HLV39_RS06465 or HLV39_RS08965.
- H+ + NADH + Chinone-c0 => Quinol-c0 + NAD+ in the cytosol_14. NADH:quinone oxidoreductase, encoded by HLV39_RS14850.
- H+ + NADH + (2E)-Octadecenoyl-[acp]-c0 => NAD+ + Stearoyl-[acyl-carrier protein]-c0 in the cytosol_14. R07765, encoded by HLV39_RS03150.
- H2O + Stearoyl-[acyl-carrier protein]-c0 => H+ + Octadecanoate (n-C18:0) + ACP-c0 in the cytosol_14. RXN-9548.d, no gene assigned.
- 3-Sulfocatechol-c0 + O2 + H2O => 2 H+ + Sulfite + 2-Hydroxymuconate-c0 in the cytosol_14. 2,3-dihydroxybenzenesulfonate 2,3-dioxygenase, encoded by HLV39_RS05425.
- 2 H+ + NADH + 2-Hydroxymuconate-c0 => 2-Hydroxymuconic semialdehyde-c0 + NAD+ + H2O in the cytosol_14. 2-Hydroxymuconate semialdehyde:NAD+ 6-oxidoreductase, encoded by HLV39_RS00420 or HLV39_RS00495 or HLV39_RS01365 or HLV39_RS05430 or HLV39_RS06605 or HLV39_RS08530 or HLV39_RS12500 or HLV39_RS13475 or HLV39_RS13930.
- 2-Hydroxymuconic semialdehyde-c0 + H2O => H+ + Oxopent-4-enoate-c0 + Formate in the cytosol_14. 2-hydroxymuconate-semialdehyde formylhydrolase, encoded by HLV39_RS05435.
- 2-Hydroxymuconic semialdehyde-c0 + NAD+ + H2O => 2 H+ + NADH + 2-Hydroxymuconate-c0 in the cytosol_14. 2-Hydroxymuconate semialdehyde:NAD+ 6-oxidoreductase, encoded by HLV39_RS00420 or HLV39_RS00495 or HLV39_RS01365 or HLV39_RS05430 or HLV39_RS06605 or HLV39_RS08530 or HLV39_RS12500 or HLV39_RS13475 or HLV39_RS13930.
- H+ + Benzyl cyanide-c0 + 2 H2O => Ammonia + PACT-c0 in the cytosol_14. phenylacetonitrile aminohydrolase, encoded by HLV39_RS08565.
- two disacharide linked murein units, pentapeptide corsslinked tripeptide (A2pm->A2pm) (middle of chain)-c0 + H2O => D-Alanyl-D-alanine + two disacharide linked murein units, tripeptide crosslinked tripeptide (A2pm->A2pm) (middle of chain)-c0 in the cytosol_14. murein L,D-carboxypeptidase (murein5px3p) (periplasm), no gene assigned.
- Tetradecenoyl-CoA-c0 => H+ + Trans-Tetradec-2-enoyl-CoA in the cytosol_14. tetradecenoyl-coa cis-trans isomerization, encoded by HLV39_RS04235 or HLV39_RS09980 or HLV39_RS10095 or HLV39_RS11610.
- ATP + octadecynoate-c0 + CoA => Diphosphate + AMP + Octadecynoyl-CoA-c0 in the cytosol_14. fatty-acid--CoA ligase (octadecynoate), encoded by HLV39_RS04510.
- H+ + NADH + Ubiquinone-6-c0 => Ubiquinol-6-c0 + NAD+ in the cytosol_14. Complex I dehydrogenase, encoded by HLV39_RS05075 and HLV39_RS06865 and HLV39_RS06875 or HLV39_RS08900 or HLV39_RS08860 or HLV39_RS08865 and HLV39_RS08890 and HLV39_RS08895 or HLV39_RS11030 and HLV39_RS08905 and HLV39_RS08910 and HLV39_RS08855 and HLV39_RS08885 and HLV39_RS11025.
- ACTN-c0 + CoA + NAD+ => H+ + NADH + Acetyl-CoA + Acetaldehyde in the cytosol_14. acetyl-CoA:acetoin O-acetyltransferase, encoded by HLV39_RS04175 and HLV39_RS06570.
- GTP + NAD+ => H+ + GDP + NADP+ in the cytosol_14. NAD kinase (GTP), encoded by HLV39_RS12605.
- Cbl-c0 + ATP + H2O => H+ + Diphosphate + Calomide-c0 + Phosphate in the cytosol_14. cob(I)alamin adenosyltransferase, encoded by HLV39_RS10730.
- H+ + phosphatidylserine (Ecoli)-c0 => CO2 + Phosphatidylethanolamine (Ecoli)-c0 in the cytosol_14. Phosphatidylserine decarboxylase (Ecoli), encoded by HLV39_RS07125.
- ATP + CoA + fa1-c0 => Diphosphate + AMP + Iso-C14-c0 in the cytosol_14. fatty-acid--CoA ligase (Iso-C14:0), encoded by HLV39_RS04510.
- ATP + CoA + fa4-c0 => Diphosphate + AMP + Anteiso-C15-c0 in the cytosol_14. fatty-acid--CoA ligase (anteiso-C15:0), encoded by HLV39_RS04510.
- ATP + CoA + fa3-c0 => Diphosphate + AMP + Iso-C15-c0 in the cytosol_14. fatty-acid--CoA ligase (Iso-C15:0), encoded by HLV39_RS04510.
- ATP + CoA + fa6-c0 => Diphosphate + AMP + Iso-C16-c0 in the cytosol_14. fatty-acid--CoA ligase (Iso-C16:0), encoded by HLV39_RS04510.
- ATP + CoA + fa11-c0 => Diphosphate + AMP + Iso-C17-c0 in the cytosol_14. fatty-acid--CoA ligase (Iso-C17:0), encoded by HLV39_RS04510.
- H+ + 2,3-O-phytanyl-sn-glycero-1-phosphoserine-c0 => CO2 + 2,3-O-phytanyl-sn-glycero-1-phosphoethanolamine-c0 in the cytosol_14. archaetidylserine decarboxylase, encoded by HLV39_RS07125.
- H+ + 2,5-diamino-6-ribitylamino-4(3H)-pyrimidinone 5'-phosphate-c0 + H2O => 5-Amino-6-(5'-phosphoribitylamino)uracil + Ammonia in the cytosol_14. 2,5-diamino-6-ribitylamino-4(3H)-pyrimidinone 5'-phosphate deaminase, encoded by HLV39_RS14240.
- H+ + 2-O-(3'-hydroxy)phytanyl-3-O-phytanyl-sn-glycero-l-phosphoserine-c0 => CO2 + 2-O-(3'-hydroxy)phytanyl-3-O-phytanyl-sn-glycero-l-phosphoethanolamine-c0 in the cytosol_14. hydroxyarchaetidylserine decarboxylase, encoded by HLV39_RS07125.
- O2 + D-Arabinono-1,4-lactone-c0 => H+ + Dehydro-D-arabinono-1,4-lactone-c0 + Hydrogen peroxide in the cytosol_14. D-Arabinono-1,4-lactone:oxygen oxidoreductase, encoded by HLV39_RS01885.
- Icosanoyl-CoA-c0 + H2O => 2 H+ + Arachidic acid-c0 + CoA in the cytosol_14. Icosanoyl-CoA hydrolase, no gene assigned.
- alpha-Linolenoyl-CoA-c0 + H2O => 2 H+ + Linolenate-c0 + CoA in the cytosol_14. R08178, no gene assigned.
- (5Z,8Z,11Z,14Z,17Z)-Icosapentaenoyl-CoA-c0 + H2O => 2 H+ + CoA + Eicosapentaenoic acid-c0 in the cytosol_14. R08179, no gene assigned.
- gamma-Linolenoyl-CoA-c0 + H2O => 2 H+ + Gamolenic acid-c0 + CoA in the cytosol_14. R08181, no gene assigned.
- 8,11,14-Icosatrienoyl-CoA-c0 + H2O => 2 H+ + 8,11,14-Icosatrienoate-c0 + CoA in the cytosol_14. R08182, no gene assigned.
- Arachidonyl-CoA-c0 + H2O => 2 H+ + Arachidonate-c0 + CoA in the cytosol_14. R08183, no gene assigned.
- 6-Thioinosine-5'-triphosphate-c0 + H2O => H+ + Diphosphate + 6-Thioinosine 5'-monophosphate-c0 in the cytosol_14. inosine triphosphate pyrophosphatase, encoded by HLV39_RS01040 or HLV39_RS13785.
- Didemethylcitalopram-c0 + O2 + H2O => Citalopram aldehyde-c0 + Ammonia + Hydrogen peroxide in the cytosol_14. didemethylcitalopram:oxygen oxidoreductase(deaminating)(flavin-containing), encoded by HLV39_RS00885 and HLV39_RS00625 or HLV39_RS00220 or HLV39_RS00340 or HLV39_RS00420 or HLV39_RS00495 or HLV39_RS01365 or HLV39_RS01460 or HLV39_RS04230 or HLV39_RS03115 or HLV39_RS04350 or HLV39_RS05045 or HLV39_RS05650 or HLV39_RS05430 or HLV39_RS06440 or HLV39_RS06605 or HLV39_RS08530 or HLV39_RS08920 or HLV39_RS08745 or HLV39_RS09070 or HLV39_RS10125 or HLV39_RS10110 or HLV39_RS09985 or HLV39_RS09990 or HLV39_RS10300 or HLV39_RS11605 or HLV39_RS12125 or HLV39_RS12785 or HLV39_RS12500 or HLV39_RS14070 or HLV39_RS13335 or HLV39_RS13475 or HLV39_RS13930 or HLV39_RS13935 or HLV39_RS13470 or HLV39_RS14310 or HLV39_RS15500 or HLV39_RS15580 and HLV39_RS04195 and HLV39_RS03045 or HLV39_RS05950 or HLV39_RS08645 or HLV39_RS13180 and HLV39_RS05965 and HLV39_RS05580 or HLV39_RS08960.
- H+ + NADH + Nitrous oxide-c0 => N2-c0 + NAD+ + H2O in the cytosol_14. Nitrogen:(NAD) oxidoreductase (N2O-forming), encoded by HLV39_RS05990.
- 2 3-Hydroxyanthranilate-c0 + 4 O2 => 2 H+ + 2 O2--c0 + Cinnavalininate-c0 + 2 Hydrogen peroxide in the cytosol_14. R02670, encoded by HLV39_RS09820.
- 2 H+ + 2 O2--c0 => Hydrogen peroxide + O2 in the cytosol_14. superoxide:superoxide oxidoreductase, encoded by HLV39_RS09605.
- H+ + O2 + NADPH + p-Cresol-c0 => NADP+ + 4-Methylcatechol-c0 + H2O in the cytosol_14. 4-Cresol,NADPH:oxogen oxidoreductase (2-hydroxylating), encoded by HLV39_RS05395.
- O2 + 4-Methylcatechol-c0 => H+ + 2-Hydroxy-5-methyl-cis,cis-muconic semialdehyde-c0 in the cytosol_14. 4-Methylcatechol:oxygen 2,3-oxidoreductase(decyclizing), encoded by HLV39_RS05425.
- 2-Hydroxy-5-methyl-cis,cis-muconic semialdehyde-c0 + H2O => H+ + Formate + 2-Oxohex-trans-4-enoate-c0 in the cytosol_14. 2-Hydroxy-5-methyl-cis,cis-muconic semialdehyde formylhydrolase, encoded by HLV39_RS05435.
- 2-Hydroxy-5-methyl-cis,cis-muconic semialdehyde-c0 + NAD+ + H2O => 2 H+ + NADH + 2-Hydroxy-5-methyl-cis,cis-muconate-c0 in the cytosol_14. 2-hydroxy-5-methyl-cis,cis-muconic semialdehyde:NAD+ 6-oxidoreductase, encoded by HLV39_RS00420 or HLV39_RS00495 or HLV39_RS01365 or HLV39_RS05430 or HLV39_RS06605 or HLV39_RS08530 or HLV39_RS12500 or HLV39_RS13475 or HLV39_RS13930.
- 2 H+ + NADH + 2-Hydroxy-5-methyl-cis,cis-muconate-c0 => 2-Hydroxy-5-methyl-cis,cis-muconic semialdehyde-c0 + NAD+ + H2O in the cytosol_14. 2-hydroxy-5-methyl-cis,cis-muconic semialdehyde:NAD+ 6-oxidoreductase, encoded by HLV39_RS00420 or HLV39_RS00495 or HLV39_RS01365 or HLV39_RS05430 or HLV39_RS06605 or HLV39_RS08530 or HLV39_RS12500 or HLV39_RS13475 or HLV39_RS13930.
- 2-Hydroxy-5-methyl-cis,cis-muconic semialdehyde-c0 + H2O => H+ + 2-Hydroxy-cis-hex-2,4-dienoate-c0 + Formate in the cytosol_14. 2-Hydroxy-5-methyl-cis,cis-muconic-semialdehyde formylhydrolase, encoded by HLV39_RS05435.
- H+ + H2O + R-S-Glutathione-c0 => L-Glutamate + R-S-Cysteinylglycine-c0 in the cytosol_14. (5-Glutamyl)-peptide:amino-acid 5-glutamyltransferase, encoded by HLV39_RS04780.
- Citalopram-c0 + O2 + H2O => Citalopram aldehyde-c0 + Hydrogen peroxide + (CH3)2NH-c0 in the cytosol_14. Citalopram:oxygen oxidoreductase(deaminating)(flavin-containing), encoded by HLV39_RS00885 and HLV39_RS00625 or HLV39_RS00220 or HLV39_RS00340 or HLV39_RS00420 or HLV39_RS00495 or HLV39_RS01365 or HLV39_RS01460 or HLV39_RS04230 or HLV39_RS03115 or HLV39_RS04350 or HLV39_RS05045 or HLV39_RS05650 or HLV39_RS05430 or HLV39_RS06440 or HLV39_RS06605 or HLV39_RS08530 or HLV39_RS08920 or HLV39_RS08745 or HLV39_RS09070 or HLV39_RS10125 or HLV39_RS10110 or HLV39_RS09985 or HLV39_RS09990 or HLV39_RS10300 or HLV39_RS11605 or HLV39_RS12125 or HLV39_RS12785 or HLV39_RS12500 or HLV39_RS14070 or HLV39_RS13335 or HLV39_RS13475 or HLV39_RS13930 or HLV39_RS13935 or HLV39_RS13470 or HLV39_RS14310 or HLV39_RS15500 or HLV39_RS15580 and HLV39_RS04195 and HLV39_RS03045 or HLV39_RS05950 or HLV39_RS08645 or HLV39_RS13180 and HLV39_RS05965 and HLV39_RS05580 or HLV39_RS08960.
- Demethylcitalopram-c0 + O2 + H2O => Methanamine-c0 + Citalopram aldehyde-c0 + Hydrogen peroxide in the cytosol_14. Demethylcitalopram:oxygen oxidoreductase(deaminating)(flavin-containing), encoded by HLV39_RS00885 and HLV39_RS00625 or HLV39_RS00220 or HLV39_RS00340 or HLV39_RS00420 or HLV39_RS00495 or HLV39_RS01365 or HLV39_RS01460 or HLV39_RS04230 or HLV39_RS03115 or HLV39_RS04350 or HLV39_RS05045 or HLV39_RS05650 or HLV39_RS05430 or HLV39_RS06440 or HLV39_RS06605 or HLV39_RS08530 or HLV39_RS08920 or HLV39_RS08745 or HLV39_RS09070 or HLV39_RS10125 or HLV39_RS10110 or HLV39_RS09985 or HLV39_RS09990 or HLV39_RS10300 or HLV39_RS11605 or HLV39_RS12125 or HLV39_RS12785 or HLV39_RS12500 or HLV39_RS14070 or HLV39_RS13335 or HLV39_RS13475 or HLV39_RS13930 or HLV39_RS13935 or HLV39_RS13470 or HLV39_RS14310 or HLV39_RS15500 or HLV39_RS15580 and HLV39_RS04195 and HLV39_RS03045 or HLV39_RS05950 or HLV39_RS08645 or HLV39_RS13180 and HLV39_RS05965 and HLV39_RS05580 or HLV39_RS08960.
- Ala L asp L + H2O => L-Alanine + L-Aspartate in the cytosol_14. RXN0-6975.c, encoded by HLV39_RS12580.
- Gly-Met-c0 + H2O => Glycine + L-Methionine in the cytosol_14. RXN0-6974.c, encoded by HLV39_RS12580.
- gly-asp-L-c0 + H2O => L-Aspartate + Glycine in the cytosol_14. RXN0-6987.c, encoded by HLV39_RS12580.
- Ala-Gln-c0 + H2O => L-Alanine + L-Glutamine in the cytosol_14. RXN0-6976.c, encoded by HLV39_RS12580.
- L-alanylglycine-c0 + H2O => L-Alanine + Glycine in the cytosol_14. RXN0-6977.c, encoded by HLV39_RS12580.
- Ala-His-c0 + H2O => L-Alanine + L-Histidine in the cytosol_14. RXN0-6978.c, encoded by HLV39_RS12580.
- Ala-Leu-c0 + H2O => L-Alanine + L-Leucine-c0 in the cytosol_14. RXN0-6979.c, encoded by HLV39_RS12580.
- Gly-Gln-c0 + H2O => Glycine + L-Glutamine in the cytosol_14. RXN0-6983.c, encoded by HLV39_RS12580.
- Spermine-c0 + O2 + H2O => Spermidine + Hydrogen peroxide + 3-Aminopropanal-c0 in the cytosol_14. spermidine:oxygen oxidoreductase (spermidine-forming), encoded by HLV39_RS03570.
- H+ + Cholesterol-c0 + O2 + NADPH => 26-Hydroxycholesterol-c0 + NADP+ + H2O in the cytosol_14. cholesterol 26-hydroxylase, encoded by HLV39_RS06365.
- 2 H+ + 26-Hydroxycholesterol-c0 + 2 O2 + 2 NADPH => 2 NADP+ + 3beta-Hydroxy-5-cholestenoate-c0 + 3 H2O in the cytosol_14. cholest-5-ene-3beta,26-diol,NADPH:oxygen oxidoreductase (26-hydroxylating), encoded by HLV39_RS06365.
- 3alpha,7alpha,12alpha-Trihydroxy-5beta-cholestan-26-al-c0 + O2 + NADPH => NADP+ + 3alpha,7alpha,12alpha-Trihydroxy-5beta-cholestanate-c0 + H2O in the cytosol_14. 3alpha,7alpha,12alpha-trihydroxy-5beta-cholestanoate,NADPH:oxygen oxidoreductase (26-hydroxylating), encoded by HLV39_RS06365.
- 2 H+ + 7alpha,26-Dihydroxy-4-cholesten-3-one-c0 + 2 O2 + 2 NADPH => 7alpha-Hydroxy-3-oxo-4-cholestenoate-c0 + 2 NADP+ + 3 H2O in the cytosol_14. 7alpha,26-dihydroxy-4-cholesten-3-one,NADPH:oxygen oxidoreductase (26-hydroxylating), encoded by HLV39_RS06365.
- 2 H2O + 4 Semidione-c0 => 4 Catechol-c0 + O2 in the cytosol_14. Benzenediol:oxygen oxidoreductase, encoded by HLV39_RS11750.
- Catechol-c0 + O2 => H+ + 2-Hydroxymuconic semialdehyde-c0 in the cytosol_14. Catechol:oxygen 2,3-oxidoreductase (decyclizing), encoded by HLV39_RS05425.